AGORA2 Streptococcus agalactiae MRI Z1 219: Fructose and mannose metabolism
Organism: Streptococcus agalactiae MRI Z1 219
17 reactions and 30 genes.

reaction | equation | compartment | EC | gene rule | PMID
ETLPT: ATP:erythritol 4-phosphotransferase | ATP + Erythritol ⇌ ADP + D-Erythritol 4-phosphate | cytosol | - | glpK or SAG0167_RS116500 | -
FBP26: Fructose-2, 6-Bisphosphate 2-Phosphatase | beta-D-fructofuranose 2,6-bisphosphate(4-) + Water → D-Fructose 6-phosphate + hydrogenphosphate | cytosol | 3.1.3.46 | SAG0167_RS111945 | -
ADP1P: ADP:D-fructose-6-phosphate 1-phosphotransferase | ADP + D-Fructose 6-phosphate ⇌ AMP + D-Fructose 1,6-bisphosphate + proton | cytosol | - | WP_000065857.1 or SAG0167_RS120145 | -
ITPF6PT: ITP:D-fructose-6-phosphate 1-phosphotransferase | D-Fructose 6-phosphate + ITP(3-) ⇌ D-Fructose 1,6-bisphosphate + proton + IDP(3-) | cytosol | - | SAG0167_RS114365 | -
F6PE4PL: D-Fructose-6-phosphate D-erythrose-4-phosphate-lyase | D-Fructose 6-phosphate + hydrogenphosphate → Acetyl phosphate + D-Erythrose 4-phosphate + Water | cytosol | 4.1.2.22 | SAG0167_RS114230 | -
MAN6PI: Mannose-6-Phosphate Isomerase | D-Mannose 6-phosphate ⇌ D-Fructose 6-phosphate | cytosol | 5.3.1.8 | SAG0167_RS113475 or SAG0167_RS113645 or WP_001294263.1 | -
r0191: UTP:D-Fructose-6-Phosphate 1-Phosphotransferase | D-Fructose 6-phosphate + UTP → D-Fructose 1,6-bisphosphate + proton + UDP | cytosol | - | SAG0167_RS114365 | -
FK: Fucokinase | ATP + L-fucose → ADP + L-Fucose 1-phosphate + proton | cytosol | 2.7.1.52 | SAG0167_RS112315 or SAG0167_RS111875 or WP_000640758.1 or WP_000118168.1 | -
MANA4: Alpha-galactosidase (EC 3.2.1.22) | Water + mannotriose (beta-1,4) ⇌ D-Galactose + Melibiose | cytosol | 3.2.1.22 | WP_001122132.1 or SAG0167_RS116095 | -
RMPA: Rhamnulose-1-phosphate aldolase | L-Rhamnulose 1-phosphate ⇌ Dihydroxyacetone phosphate + (S)-lactaldehyde | cytosol | 4.1.2.19 | (SAG0167_RS116135 or WP_000221976.1) or SAG0167_RS114230 | -
FBA2: D-Fructose 1-Phosphate D-Glyceraldehyde-3-Phosphate-Lyase | D-Fructose 1-phosphate ⇌ Dihydroxyacetone phosphate + D-Glyceraldehyde | cytosol | 4.1.2.13 | SAG0167_RS120105 | -
TRIOK: Triokinase | ATP + D-Glyceraldehyde → ADP + Glyceraldehyde 3-phosphate + proton | cytosol | 2.7.1.28 | SAG0167_RS0110840 or SAG0167_RS117520 or WP_000869908.1 or SAG0167_RS118595 | -
SCALDOR: salicylaldehyde:NAD+ oxidoreductase | Water + Nicotinamide adenine dinucleotide + Salicylaldehyde ⇌ 2 proton + Nicotinamide adenine dinucleotide - reduced + Salicylic acid, o-Hydroxybenzoic acid | cytosol | - | SAG0167_RS117420 or WP_000542450.1 | -
XYLI2: xylose isomerase | D-glucose ⇌ D-Fructose | cytosol | 5.3.1.5 | SAG0167_RS118900 or QOR44_RS02235 | -
HEX7: Hexokinase (D-Fructose:ATP) | ATP + D-Fructose → ADP + D-Fructose 6-phosphate + proton | cytosol | 2.7.1.1, 2.7.1.4 | WP_000164273.1 or SAG0167_RS113650 | -
KHK: Ketohexokinase | ATP + D-Fructose → ADP + D-Fructose 1-phosphate + proton | cytosol | 2.7.1.3 | SAG0167_RS113045 | -
r0612: UTP:D-Tagatose 6-phosphate 1-phosphotransferase | D-Tagatose 6-phosphate + UTP ⇌ proton + D-Tagatose 1,6-biphosphate + UDP | cytosol | - | SAG0167_RS114365 | -